One subsystem of Gut microbiome atlas model msp_0132, a genome-scale metabolic model of Coprobacillus cateniformis (metagenomic species pangenome msp_0132): 3 reactions.
The model file names no subsystems; reactions are grouped by the subsystem or pathway that their identifiers have in BiGG, VMH, KEGG or MetaCyc, so a group may be only a fragment of its pathway.

1. rxn02078, EC 2.4.1.17
   H+ + UDPglucuronate + Tretin M -> UDP + Retinoyl glucuronide  (cytosol)

2. phosphatidylcholine:retinol O-acyltransferase, EC 2.3.1.135
   Retinol + Lecithin <-> 3-Lysolecithin + Retinyl ester  (cytosol)

3. phosphatidylcholine:retinol O-acyltransferase, EC 2.3.1.135
   11-cis-Retinol + Palmitoylphosphatidylcholine <-> 11-cis-Retinyl palmitate + 3-Lysolecithin  (cytosol)

Subsystem: Retinol metabolism